EMBL GEMs Kluyvera cryocrescens NBRC 102467: Oxidative Phosphorylation
Organism: Kluyvera cryocrescens NBRC 102467
49 reactions and 81 genes.
The model file names no subsystems; reactions are grouped by the subsystem or pathway that their identifiers have in BiGG, VMH, KEGG or MetaCyc, so a group may be only a fragment of its pathway.

1. ATP synthase (four protons for one ATP) (periplasm), EC 3.6.3.14
   ADP [cytosol] + Phosphate [cytosol] + 4 H+ [periplasm] -> ATP [cytosol] + 3 H+ [cytosol] + H2O [cytosol]
   Genes: (atpE and atpD and atpB and atpF and atpH and KCR01S_RS21045 and atpG and atpA) or (atpE and atpD and atpI and atpB and atpF and atpH and KCR01S_RS21045 and atpG and atpA)

2. Cytochrome oxidase bd (ubiquinol-8: 2 protons)
   2 H+ [cytosol] + 0.5 O2 [cytosol] + Ubiquinol-8 [cytosol] -> H2O [cytosol] + Ubiquinone-8 [cytosol] + 2 H+ [extracellular space]
   Genes: cydB and cydA

3. Cytochrome oxidase bd (ubiquinol-8: 2 protons) (periplasm)
   2 H+ [cytosol] + 0.5 O2 [cytosol] + Ubiquinol-8 [cytosol] -> H2O [cytosol] + Ubiquinone-8 [cytosol] + 2 H+ [periplasm]
   Genes: (cydB and cydA) or (cydB and KCR01S_RS15410)

4. Cytochrome oxidase bo3 (ubiquinol-8: 2.5 protons)
   2.5 H+ [cytosol] + 0.5 O2 [cytosol] + Ubiquinol-8 [cytosol] -> H2O [cytosol] + Ubiquinone-8 [cytosol] + 2.5 H+ [extracellular space]
   Genes: KCR01S_RS08640 and KCR01S_RS08645 and cyoA and cyoB

5. Cytochrome oxidase bo3 (ubiquinol-8: 4 protons) (periplasm)
   4 H+ [cytosol] + 0.5 O2 [cytosol] + Ubiquinol-8 [cytosol] -> H2O [cytosol] + Ubiquinone-8 [cytosol] + 4 H+ [periplasm]
   Genes: KCR01S_RS08640 and KCR01S_RS08645 and cyoA and cyoB

6. Formate dehydrogenase (quinone-8: 2 protons), EC 1.2.2.1
   Formate [cytosol] + 3 H+ [cytosol] + Ubiquinone-8 [cytosol] -> CO2 [cytosol] + Ubiquinol-8 [cytosol] + 2 H+ [extracellular space]
   Genes: fdhF or (fdoI and fdxH and WP_061284814.1) or (fdxH and fdnI and fdnG)

7. Formate dehydrogenase (quinone-8) (periplasm)
   2 H+ [cytosol] + Ubiquinone-8 [cytosol] + Formate [periplasm] -> Ubiquinol-8 [cytosol] + CO2 [periplasm] + H+ [periplasm]
   Genes: (fdoI and fdnG) or (WP_052283290.1 and fdxH and fdnI) or (fdoI and WP_061279737.1 and fdxH) or (fdoI and fdxH and WP_061284814.1) or (fdoI and fdxH and fdnG) or (WP_061279737.1 and fdxH and fdnI) or (fdxH and fdnI and fdnG)

8. Formate dehydrogenase (quinone-8) (periplasm), EC 1.2.2.1
   2 H+ [cytosol] + Ubiquinone-8 [cytosol] + Formate [periplasm] -> CO2 [cytosol] + Ubiquinol-8 [cytosol] + H+ [periplasm]
   Genes: (fdoI and fdxH and WP_061284814.1) or (WP_061279737.1 and fdxH and fdnI) or (fdxH and fdnI and fdnG)

9. Glycerol-3-phosphate dehydrogenase (ubiquinone-8)
   Glycerol 3-phosphate + Ubiquinone-8 -> Dihydroxyacetone phosphate + Ubiquinol-8  (cytosol)
   Genes: glpD or (glpA and glpB and glpC)

10. Glucose dehydrogenase (ubiquinone-8 as acceptor)
   Ubiquinone-8 [cytosol] + D-Glucose [extracellular space] + H2O [extracellular space] -> Ubiquinol-8 [cytosol] + D-Gluconate [extracellular space] + H+ [extracellular space]
   Genes: KCR01S_RS09255

11. Glucose dehydrogenase (ubiquinone-8 as acceptor) (periplasm)
   Ubiquinone-8 [cytosol] + D-Glucose [periplasm] + H2O [periplasm] -> Ubiquinol-8 [cytosol] + D-Gluconate [periplasm] + H+ [periplasm]
   Genes: KCR01S_RS09255

12. Hydrogenase (ubiquinone-8: 2 protons)
   2 H+ [cytosol] + H2 [cytosol] + Ubiquinone-8 [cytosol] -> Ubiquinol-8 [cytosol] + 2 H+ [extracellular space]
   Genes: KCR01S_RS19580 and KCR01S_RS19585 and hycE and KCR01S_RS19595 and hycC and KCR01S_RS19605

13. Hydrogenase (ubiquinone-8: 2 protons) (periplasm)
   2 H+ [cytosol] + H2 [cytosol] + Ubiquinone-8 [cytosol] -> Ubiquinol-8 [cytosol] + 2 H+ [periplasm]
   Genes: KCR01S_RS19580 and KCR01S_RS19585 and hycE and KCR01S_RS19595 and hycC and KCR01S_RS19605

14. D-lactate dehydrogenase
   D-Lactate + Ubiquinone-8 -> Pyruvate + Ubiquinol-8  (cytosol)
   Genes: dld

15. Pyruvate oxidase
   H2O + Pyruvate + Ubiquinone-8 -> Acetate + CO2 + Ubiquinol-8  (cytosol)
   Genes: poxB

16. L-Lactate dehydrogenase (ubiquinone), EC 1.1.2.3
   L-Lactate + Ubiquinone-8 -> Pyruvate + Ubiquinol-8  (cytosol)
   Genes: lldD

17. NADH dehydrogenase (ubiquinone-8 & 3 protons), EC 1.6.5.3
   4 H+ [cytosol] + NADH [cytosol] + Ubiquinone-8 [cytosol] -> NAD+ [cytosol] + Ubiquinol-8 [cytosol] + 3 H+ [extracellular space]
   Genes: nuoB and nuoE and nuoF and nuoI and nuoJ and nuoK and nuoN and nuoM and nuoL and nuoH and nuoG and nuoA and WP_061284166.1

18. NADH dehydrogenase (ubiquinone-8 & 3 protons) (periplasm), EC 1.6.5.3
   4 H+ [cytosol] + NADH [cytosol] + Ubiquinone-8 [cytosol] -> NAD+ [cytosol] + Ubiquinol-8 [cytosol] + 3 H+ [periplasm]
   Genes: nuoB and nuoE and nuoF and nuoI and nuoJ and nuoK and nuoN and nuoM and nuoL and nuoH and nuoG and nuoA and WP_061284166.1

19. NADH dehydrogenase (ubiquinone-8 )
   H+ + NADH + Ubiquinone-8 -> NAD+ + Ubiquinol-8  (cytosol)
   Genes: KCR01S_RS02330

20. NADPH Quinone Reductase (Ubiquinone-8)
   H+ + NADPH + Ubiquinone-8 -> NADP+ + Ubiquinol-8  (cytosol)
   Genes: KCR01S_RS14230 or KCR01S_RS17385 or KCR01S_RS22365

21. NAD transhydrogenase, EC 1.6.1.3
   NAD+ + NADPH -> NADH + NADP+  (cytosol)
   Genes: sthA or (pntA and pntB)

22. Nitrate reductase (Ubiquinol-8)
   2 H+ [cytosol] + Nitrate [cytosol] + Ubiquinol-8 [cytosol] -> H2O [cytosol] + Nitrite [cytosol] + Ubiquinone-8 [cytosol] + 2 H+ [extracellular space]
   Genes: KCR01S_RS06570 and narH and narJ and narI

23. Nitrite Reductase (NADH), EC 1.7.1.4
   5 H+ + 3 NADH + Nitrite -> 2 H2O + 3 NAD+ + Ammonium  (cytosol)
   Genes: nirB and nirD

24. Nitrate reductase (Ubiquinol-8) (periplasm)
   2 H+ [cytosol] + Nitrate [cytosol] + Ubiquinol-8 [cytosol] -> H2O [cytosol] + Nitrite [cytosol] + Ubiquinone-8 [cytosol] + 2 H+ [periplasm]
   Genes: (narI and narW and narH and KCR01S_RS03300) or (narI and narW and KCR01S_RS06570 and narH) or (KCR01S_RS06570 and narH and narJ and narI)

25. Succinate dehyrdogenase
   FADH2 + Ubiquinone-8 -> FAD + Ubiquinol-8  (cytosol)
   Genes: sdhC and sdhD and sdhA and sdhB

26. NAD(P) transhydrogenase, EC 1.6.1.1
   NADH [cytosol] + NADP+ [cytosol] + 2 H+ [extracellular space] -> 2 H+ [cytosol] + NAD+ [cytosol] + NADPH [cytosol]
   Genes: pntA and pntB

27. NAD(P) transhydrogenase (periplasm), EC 1.6.1.1
   NADH [cytosol] + NADP+ [cytosol] + 2 H+ [periplasm] -> 2 H+ [cytosol] + NAD+ [cytosol] + NADPH [cytosol]
   Genes: pntA and pntB

28. Thioredoxin reductase (NADPH), EC 1.8.1.9
   H+ + NADPH + Oxidized thioredoxin -> NADP+ + Reduced thioredoxin  (cytosol)
   Genes: KCR01S_RS04070 or KCR01S_RS05505 or trxC or ahpF or WP_072129126.1 or (trxA and WP_072129126.1) or (trxC and WP_072129126.1)

29. Dimethyl sulfoxide reductase (Demethylmenaquinol 8) (periplasm)
   2-Demethylmenaquinol 8 [cytosol] + Dimethyl sulfoxide [periplasm] -> 2-Demethylmenaquinone 8 [cytosol] + Dimethyl sulfide [periplasm] + H2O [periplasm]

30. Glycerol-3-phosphate dehydrogenase (demethylmenaquinone-8), EC 1.1.99.5
   2-Demethylmenaquinone 8 + Glycerol 3-phosphate -> 2-Demethylmenaquinol 8 + Dihydroxyacetone phosphate  (cytosol)
   Genes: glpA and glpB and glpC

31. Tetrathionate Dehydrogenase Demethylmenaquinol 8 periplasm
   2-Demethylmenaquinol 8 [cytosol] + Tetrathionate [periplasm] -> 2-Demethylmenaquinone 8 [cytosol] + 2 H+ [periplasm] + 2 Thiosulfate [periplasm]

32. NADH dehydrogenase (demethylmenaquinone-8 & 3 protons) (periplasm), EC 1.6.5.3
   2-Demethylmenaquinone 8 [cytosol] + 4 H+ [cytosol] + NADH [cytosol] -> 2-Demethylmenaquinol 8 [cytosol] + NAD+ [cytosol] + 3 H+ [periplasm]
   Genes: nuoB and nuoE and nuoF and nuoI and nuoJ and nuoK and nuoN and nuoM and nuoL and nuoH and nuoG and nuoA and WP_061284166.1

33. Trimethylamine N-oxide reductase (demethylmenaquinol 8) (periplasm)
   2-Demethylmenaquinol 8 [cytosol] + H+ [periplasm] + Trimethylamine N-oxide [periplasm] -> 2-Demethylmenaquinone 8 [cytosol] + H2O [periplasm] + Trimethylamine [periplasm]

34. NADH dehydrogenase (demethylmenaquinone-8 & 2.8 protons), EC 1.6.5.3
   2-Demethylmenaquinone 8 [cytosol] + 3.8 H+ [cytosol] + NADH [cytosol] -> 2-Demethylmenaquinol 8 [cytosol] + NAD+ [cytosol] + 2.8 H+ [extracellular space]
   Genes: nuoB and nuoE and nuoF and nuoI and nuoJ and nuoK and nuoN and nuoM and nuoL and nuoH and nuoG and nuoA and WP_061284166.1

35. NADH dehydrogenase (demethylmenaquinone-8 & 0 protons)
   2-Demethylmenaquinone 8 + H+ + NADH -> 2-Demethylmenaquinol 8 + NAD+  (cytosol)
   Genes: KCR01S_RS02330

36. NADPH Quinone Reductase (2-Demethylmenaquinone-8)
   2-Demethylmenaquinone 8 + H+ + NADPH -> 2-Demethylmenaquinol 8 + NADP+  (cytosol)
   Genes: KCR01S_RS17385

37. Formate Dehydrogenase (menaquinone-8: 2 protons), EC 1.2.2.1
   Formate [cytosol] + 3 H+ [cytosol] + Menaquinone 8 [cytosol] -> CO2 [cytosol] + Menaquinol 8 [cytosol] + 2 H+ [extracellular space]
   Genes: (fdoI and fdxH and WP_061284814.1) or (fdxH and fdnI and fdnG)

38. Nitrate reductase (Menaquinol-8)
   2 H+ [cytosol] + Menaquinol 8 [cytosol] + Nitrate [cytosol] -> H2O [cytosol] + Menaquinone 8 [cytosol] + Nitrite [cytosol] + 2 H+ [extracellular space]
   Genes: KCR01S_RS06570 and narH and narJ and narI

39. Formate Dehydrogenase (menaquinone-8) (periplasm)
   2 H+ [cytosol] + Menaquinone 8 [cytosol] + Formate [periplasm] -> Menaquinol 8 [cytosol] + CO2 [periplasm] + H+ [periplasm]
   Genes: (WP_052283290.1 and fdxH and fdnI) or (fdoI and WP_061279737.1 and fdxH) or (fdoI and fdxH and WP_061284814.1) or (fdoI and fdxH and fdnG) or (WP_061279737.1 and fdxH and fdnI) or (fdxH and fdnI and fdnG)

40. Nitrate reductase (Menaquinol-8) (periplasm)
   2 H+ [cytosol] + Menaquinol 8 [cytosol] + Nitrate [cytosol] -> H2O [cytosol] + Menaquinone 8 [cytosol] + Nitrite [cytosol] + 2 H+ [periplasm]
   Genes: (narI and narW and narH and KCR01S_RS03300) or (narI and narW and KCR01S_RS06570 and narH) or (KCR01S_RS06570 and narH and narJ and narI)

41. Formate Dehydrogenase (menaquinone-8) (periplasm), EC 1.2.2.1
   2 H+ [cytosol] + Menaquinone 8 [cytosol] + Formate [periplasm] -> CO2 [cytosol] + Menaquinol 8 [cytosol] + H+ [periplasm]
   Genes: (fdoI and fdxH and WP_061284814.1) or (WP_061279737.1 and fdxH and fdnI) or (fdxH and fdnI and fdnG)

42. Glycerol-3-phosphate dehydrogenase (menaquinone-8)
   Glycerol 3-phosphate + Menaquinone 8 -> Dihydroxyacetone phosphate + Menaquinol 8  (cytosol)
   Genes: glpA and glpB and glpC

43. L-Lactate dehydrogenase (menaquinone), EC 1.1.2.3
   L-Lactate + Menaquinone 8 -> Menaquinol 8 + Pyruvate  (cytosol)
   Genes: lldD

44. NADH dehydrogenase (menaquinone-8 & 0 protons)
   H+ + Menaquinone 8 + NADH -> Menaquinol 8 + NAD+  (cytosol)
   Genes: KCR01S_RS02330 or wrbA

45. NADH dehydrogenase (menaquinone-8 & 3 protons) (periplasm), EC 1.6.5.3
   4 H+ [cytosol] + Menaquinone 8 [cytosol] + NADH [cytosol] -> Menaquinol 8 [cytosol] + NAD+ [cytosol] + 3 H+ [periplasm]
   Genes: nuoB and nuoE and nuoF and nuoI and nuoJ and nuoK and nuoN and nuoM and nuoL and nuoH and nuoG and nuoA and WP_061284166.1

46. NADH dehydrogenase (menaquinone-8 & 2 protons), EC 1.6.5.3
   3 H+ [cytosol] + Menaquinone 8 [cytosol] + NADH [cytosol] -> Menaquinol 8 [cytosol] + NAD+ [cytosol] + 2 H+ [extracellular space]
   Genes: nuoB and nuoE and nuoF and nuoI and nuoJ and nuoK and nuoN and nuoM and nuoL and nuoH and nuoG and nuoA and WP_061284166.1

47. NADPH Quinone Reductase (Menaquinone-8)
   H+ + Menaquinone 8 + NADPH -> Menaquinol 8 + NADP+  (cytosol)
   Genes: wrbA or KCR01S_RS17385

48. Fumarate reductase
   Fumarate + Ubiquinol-8 -> Ubiquinone-8 + Succinate  (cytosol)
   Genes: frdD and frdC and frdA and KCR01S_RS17200

49. Succinate dehydrogenase (irreversible)
   Ubiquinone-8 + Succinate -> Fumarate + Ubiquinol-8  (cytosol)
   Genes: sdhC and sdhD and sdhA and sdhB

Genes: atpE, atpD, atpB, atpF, atpH, KCR01S_RS21045, atpG, atpA, atpI, cydB, cydA, KCR01S_RS15410, KCR01S_RS08640, KCR01S_RS08645, cyoA, cyoB, fdhF, fdoI, fdxH, WP_061284814.1, fdnI, fdnG, WP_052283290.1, WP_061279737.1, frdD, frdC, frdA, KCR01S_RS17200, glpD, glpA, glpB, glpC, KCR01S_RS09255, KCR01S_RS19580, KCR01S_RS19585, hycE, KCR01S_RS19595, hycC, KCR01S_RS19605, dld, lldD, KCR01S_RS02330, wrbA, nuoB, nuoE, nuoF, nuoI, nuoJ, nuoK, nuoN, nuoM, nuoL, nuoH, nuoG, nuoA, WP_061284166.1, KCR01S_RS14230, KCR01S_RS17385, KCR01S_RS22365, sthA, pntA, pntB, KCR01S_RS06570, narH, narJ, narI, narW, KCR01S_RS03300, nirB, nirD, poxB, sdhC, sdhD, sdhA, sdhB, KCR01S_RS04070, KCR01S_RS05505, trxC, ahpF, WP_072129126.1, trxA